Microbial metabolism in diverse environments - Bacillus spizizenii T30 (part 1 of 2)
KEGG pathway bit01120
Organism: Bacillus spizizenii T30 (Prokaryotes > Bacteria > Bacilli > Bacillus)
Genes are placed on KEGG's reference pathway by orthology. The organism may not use every step.
Class: Pathway map

Pentose phosphate pathway (Pentose phosphate cycle) (module M00004, complete in this genome)
1. beta-D-Glucose 6-phosphate <=> D-Glucono-1,5-lactone 6-phosphate. beta-D-Glucose 6-phosphate + NADP+ <=> D-Glucono-1,5-lactone 6-phosphate + NADPH + H+ (R02736, EC 1.1.1.363, 1.1.1.49). Catalysed by glucose-6-phosphate 1-dehydrogenase: BIS30_01635. Alternatively: beta-D-Glucose 6-phosphate + NAD+ <=> D-Glucono-1,5-lactone 6-phosphate + NADH + H+ (R10907, EC 1.1.1.363). Catalysed by glucose-6-phosphate 1-dehydrogenase: BIS30_01635.
2. D-Glucono-1,5-lactone 6-phosphate <=> 6-Phospho-D-gluconate. D-Glucono-1,5-lactone 6-phosphate + H2O <=> 6-Phospho-D-gluconate (R02035, EC 3.1.1.31). Catalysed by 6-phosphogluconolactonase: BIS30_17280.
3. 6-Phospho-D-gluconate <=> D-Ribulose 5-phosphate. 6-Phospho-D-gluconate + NADP+ <=> D-Ribulose 5-phosphate + CO2 + NADPH + H+ (R01528, EC 1.1.1.44). Catalysed by 6-phosphogluconate dehydrogenase: BIS30_01640, BIS30_02620, BIS30_09885. Alternatively: 6-Phospho-D-gluconate + NAD+ <=> D-Ribulose 5-phosphate + CO2 + NADH + H+ (R10221, EC 1.1.1.343). Catalysed by 6-phosphogluconate dehydrogenase: BIS30_01640, BIS30_02620, BIS30_09885.
4. D-Ribulose 5-phosphate <=> D-Xylulose 5-phosphate (R01529, EC 5.1.3.1). Catalysed by ribulose-phosphate 3-epimerase: BIS30_18740.
5. From the product of step 3: D-Ribulose 5-phosphate <=> D-Ribose 5-phosphate. D-Ribose 5-phosphate <=> D-Ribulose 5-phosphate (R01056, EC 5.3.1.6). Catalysed by ribose 5-phosphate isomerase B: BIS30_08180.
6. D-Ribose 5-phosphate + D-Xylulose 5-phosphate <=> Sedoheptulose 7-phosphate + D-Glyceraldehyde 3-phosphate. Sedoheptulose 7-phosphate + D-Glyceraldehyde 3-phosphate <=> D-Ribose 5-phosphate + D-Xylulose 5-phosphate (R01641, EC 2.2.1.1). Catalysed by transketolase: BIS30_02755, BIS30_02760, BIS30_19805.
7. Sedoheptulose 7-phosphate + D-Glyceraldehyde 3-phosphate <=> D-Erythrose 4-phosphate + D-Fructose 6-phosphate (R08575, EC 2.2.1.2). Catalysed by transaldolase: BIS30_08280.
8. D-Erythrose 4-phosphate + D-Xylulose 5-phosphate <=> D-Fructose 6-phosphate + D-Glyceraldehyde 3-phosphate. D-Fructose 6-phosphate + D-Glyceraldehyde 3-phosphate <=> D-Erythrose 4-phosphate + D-Xylulose 5-phosphate (R01067, EC 2.2.1.1). Catalysed by transketolase: BIS30_02755, BIS30_02760, BIS30_19805.
9. D-Fructose 6-phosphate <=> alpha-D-Glucose 6-phosphate. alpha-D-Glucose 6-phosphate <=> D-Fructose 6-phosphate (R13199, EC 5.3.1.9). Catalysed by glucose-6-phosphate isomerase: BIS30_05225.
10. alpha-D-Glucose 6-phosphate <=> beta-D-Glucose 6-phosphate (R02739, EC 5.3.1.9). Catalysed by glucose-6-phosphate isomerase: BIS30_05225.

Methylcitrate cycle (module M00982, complete in this genome)
1. Oxaloacetate + Propanoyl-CoA <=> 2-Methylcitrate. 2-Methylcitrate + CoA <=> Propanoyl-CoA + Oxaloacetate + H2O (R00931, EC 2.3.3.5). Catalysed by 2-methylcitrate synthase: BIS30_04005.
2. 2-Methylcitrate <=> 2-Methyl-trans-aconitate. Reaction R11263. No gene is listed for this step.
3. 2-Methyl-trans-aconitate <=> (Z)-But-2-ene-1,2,3-tricarboxylate. Reaction R11264. No gene is listed for this step.
- Alternative to steps 2-3: 2-Methylcitrate <=> (Z)-But-2-ene-1,2,3-tricarboxylate. 2-Methylcitrate <=> (Z)-But-2-ene-1,2,3-tricarboxylate + H2O (R04424, EC 4.2.1.79). Catalysed by 2-methylcitrate dehydratase: prpD (BIS30_01780).
4. (Z)-But-2-ene-1,2,3-tricarboxylate <=> (2S,3R)-3-Hydroxybutane-1,2,3-tricarboxylate. (2S,3R)-3-Hydroxybutane-1,2,3-tricarboxylate <=> (Z)-But-2-ene-1,2,3-tricarboxylate + H2O (R04425, EC 4.2.1.99). Catalysed by aconitate hydratase A / 2-methylisocitrate dehydratase: BIS30_19860.
5. (2S,3R)-3-Hydroxybutane-1,2,3-tricarboxylate <=> Succinate. (2S,3R)-3-Hydroxybutane-1,2,3-tricarboxylate <=> Pyruvate + Succinate (R00409, EC 4.1.3.30). Catalysed by methylisocitrate lyase: BIS30_01775.
6. Succinate <=> Fumarate. Quinone + Succinate <=> Hydroquinone + Fumarate (R02164, EC 1.3.5.1). Catalysed by succinate dehydrogenase flavoprotein subunit: sdhA (BIS30_03635); succinate dehydrogenase iron-sulfur subunit: sdhB (BIS30_03630); succinate dehydrogenase cytochrome b subunit: BIS30_03640.
7. Fumarate <=> (S)-Malate. (S)-Malate <=> Fumarate + H2O (R01082, EC 4.2.1.2). Catalysed by fumarate hydratase, class II: BIS30_02645, BIS30_06120.
8. (S)-Malate <=> Oxaloacetate. (S)-Malate + NAD+ <=> Oxaloacetate + NADH + H+ (R00342, EC 1.1.1.37). Catalysed by malate dehydrogenase: BIS30_03995.

Formaldehyde assimilation, ribulose monophosphate pathway (module M00345, complete in this genome)
1. D-Ribulose 5-phosphate + Formaldehyde <=> D-arabino-Hex-3-ulose 6-phosphate (R05338, EC 4.1.2.43). Catalysed by 3-hexulose-6-phosphate synthase: BIS30_12300.
2. D-arabino-Hex-3-ulose 6-phosphate <=> D-Fructose 6-phosphate (R05339, EC 5.3.1.27). Catalysed by 6-phospho-3-hexuloisomerase: BIS30_12295.
3. D-Fructose 6-phosphate <=> D-Fructose 1,6-bisphosphate. ATP + D-Fructose 6-phosphate <=> ADP + D-Fructose 1,6-bisphosphate (R00756, EC 2.7.1.11). Catalysed by 6-phosphofructokinase 1: BIS30_04030.
4. D-Fructose 1,6-bisphosphate <=> D-Glyceraldehyde 3-phosphate. D-Fructose 1,6-bisphosphate <=> Glycerone phosphate + D-Glyceraldehyde 3-phosphate (R01068, EC 4.1.2.13). Catalysed by fructose-bisphosphate aldolase, class II: BIS30_08285.

Assimilatory sulfate reduction, sulfate => H2S (module M00176, complete in this genome)
1. Sulfate <=> Adenylyl sulfate. ATP + Sulfate <=> Diphosphate + Adenylyl sulfate (R00529, EC 2.7.7.4). Catalysed by sulfate adenylyltransferase: sat (BIS30_16170), sat (BIS30_18640).
2. Adenylyl sulfate <=> 3'-Phosphoadenylyl sulfate. ATP + Adenylyl sulfate <=> ADP + 3'-Phosphoadenylyl sulfate (R00509, EC 2.7.1.25). Catalysed by adenylylsulfate kinase: BIS30_16165, BIS30_18645.
3. 3'-Phosphoadenylyl sulfate <=> Sulfite. Thioredoxin + 3'-Phosphoadenylyl sulfate <=> Thioredoxin disulfide + Sulfite + Adenosine 3',5'-bisphosphate (R02021, EC 1.8.4.8). Catalysed by phosphoadenosine phosphosulfate reductase: BIS30_16175, BIS30_18630.
4. Sulfite <=> Hydrogen sulfide. Hydrogen sulfide + 3 NADP+ + 3 H2O <=> Sulfite + 3 NADPH + 3 H+ (R00858, EC 1.8.1.2). Catalysed by sulfite reductase (NADPH) flavoprotein alpha-component: BIS30_06345; sulfite reductase (NADPH) hemoprotein beta-component: BIS30_06340.

Assimilatory nitrate reduction, nitrate => ammonia (module M00531, complete in this genome)
1. Nitrate <=> Nitrite. Nitrite + Acceptor + H2O <=> Nitrate + Reduced acceptor (R00798, EC 1.7.99.-). Catalysed by nitrate reductase / nitrite oxidoreductase, alpha subunit: narZ (BIS30_08370); nitrate reductase / nitrite oxidoreductase, beta subunit: narH (BIS30_08365); assimilatory nitrate reductase catalytic subunit: BIS30_12200; nitrate reductase gamma subunit: BIS30_08355.
2. Nitrite <=> Ammonia. Ammonia + 3 NAD+ + 2 H2O <=> Nitrite + 3 NADH + 3 H+ (R00787, EC 1.7.1.4). Catalysed by nitrite reductase [NAD(P)H] small subunit: BIS30_12190; nitrite reductase [NAD(P)H] large subunit: BIS30_12195, BIS30_12205. Alternatively: Ammonia + 3 NADP+ + 2 H2O <=> Nitrite + 3 NADPH + 3 H+ (R00789, EC 1.7.1.4). Catalysed by nitrite reductase [NAD(P)H] small subunit: BIS30_12190; nitrite reductase [NAD(P)H] large subunit: BIS30_12195, BIS30_12205.

Phosphate acetyltransferase-acetate kinase pathway, acetyl-CoA => acetate (module M00579, complete in this genome)
1. Acetyl-CoA <=> Acetyl phosphate. Acetyl-CoA + Orthophosphate <=> CoA + Acetyl phosphate (R00230, EC 2.3.1.8). Catalysed by phosphate acetyltransferase: eutD (BIS30_08545).
2. Acetyl phosphate <=> Acetate. ATP + Acetate <=> ADP + Acetyl phosphate (R00315, EC 2.7.2.1). Catalysed by acetate kinase: BIS30_04115.

Reductive pentose phosphate cycle (Calvin cycle) (module M00165, partly present)
1. CO2 + D-Ribulose 1,5-bisphosphate <=> 3-Phospho-D-glycerate. Reaction R00024. No gene is listed for this step.
2. 3-Phospho-D-glycerate <=> 3-Phospho-D-glyceroyl phosphate. ATP + 3-Phospho-D-glycerate <=> ADP + 3-Phospho-D-glyceroyl phosphate (R01512, EC 2.7.2.3). Catalysed by phosphoglycerate kinase: pgk (BIS30_06630).
3. 3-Phospho-D-glyceroyl phosphate <=> D-Glyceraldehyde 3-phosphate. D-Glyceraldehyde 3-phosphate + Orthophosphate + NAD+ <=> 3-Phospho-D-glyceroyl phosphate + NADH + H+ (R01061, EC 1.2.1.12, 1.2.1.59). Catalysed by glyceraldehyde 3-phosphate dehydrogenase (phosphorylating): BIS30_06640; glyceraldehyde-3-phosphate dehydrogenase (NAD(P)+) (phosphorylating): BIS30_03940. Alternatively: D-Glyceraldehyde 3-phosphate + Orthophosphate + NADP+ <=> 3-Phospho-D-glyceroyl phosphate + NADPH + H+ (R01063, EC 1.2.1.59). Catalysed by glyceraldehyde-3-phosphate dehydrogenase (NAD(P)+) (phosphorylating): BIS30_03940.
4. D-Glyceraldehyde 3-phosphate <=> Glycerone phosphate (R01015, EC 5.3.1.1). Catalysed by triosephosphate isomerase (TIM): tpiA (BIS30_06625).
5. D-Glyceraldehyde 3-phosphate + Glycerone phosphate <=> D-Fructose 1,6-bisphosphate. Reaction R01068 (BIS30_08285), as in step 4 of module M00345.
6. D-Fructose 1,6-bisphosphate <=> D-Fructose 6-phosphate. D-Fructose 1,6-bisphosphate + H2O <=> D-Fructose 6-phosphate + Orthophosphate (R00762, EC 3.1.3.11). Catalysed by fructose-1,6-bisphosphatase II: glpX (BIS30_08270); fructose-1,6-bisphosphatase III: BIS30_09925.
7. D-Fructose 6-phosphate + D-Glyceraldehyde 3-phosphate <=> D-Erythrose 4-phosphate + D-Xylulose 5-phosphate. Reaction R01067 (BIS30_02755, BIS30_02760, BIS30_19805), as in step 8 of module M00004.
8. D-Erythrose 4-phosphate + Glycerone phosphate <=> Sedoheptulose 1,7-bisphosphate. Sedoheptulose 1,7-bisphosphate <=> Glycerone phosphate + D-Erythrose 4-phosphate (R01829, EC 4.1.2.13). Catalysed by fructose-bisphosphate aldolase, class II: BIS30_08285.
9. From the product of step 7: D-Erythrose 4-phosphate + D-Fructose 6-phosphate <=> Sedoheptulose 7-phosphate + D-Glyceraldehyde 3-phosphate. Reaction R08575 (BIS30_08280), as in step 7 of module M00004.
10. From the product of step 8: Sedoheptulose 1,7-bisphosphate <=> Sedoheptulose 7-phosphate. Reaction R01845. No gene is listed for this step.
11. Sedoheptulose 7-phosphate + D-Glyceraldehyde 3-phosphate <=> D-Ribose 5-phosphate + D-Xylulose 5-phosphate. Reaction R01641 (BIS30_02755, BIS30_02760, BIS30_19805), as in step 6 of module M00004.
12. D-Ribose 5-phosphate <=> D-Ribulose 5-phosphate. Reaction R01056 (BIS30_08180), as in step 5 of module M00004.
13. From the product of step 11: D-Xylulose 5-phosphate <=> D-Ribulose 5-phosphate. Reaction R01529 (BIS30_18740), as in step 4 of module M00004.
14. D-Ribulose 5-phosphate <=> D-Ribulose 1,5-bisphosphate. Reaction R01523. No gene is listed for this step.

Reductive citrate cycle (Arnon-Buchanan cycle) (module M00173, partly present)
1. Acetyl-CoA <=> Pyruvate. Reaction R01196 or R10866. No gene is listed for this step.
2. Pyruvate <=> Phosphoenolpyruvate. Reaction R00199 or R00206. No gene is listed for this step.
3. Phosphoenolpyruvate <=> Oxaloacetate. Reaction R00345. No gene is listed for this step.
- Alternative to steps 2-3: Pyruvate <=> Oxaloacetate. ATP + Pyruvate + HCO3- <=> ADP + Orthophosphate + Oxaloacetate (R00344, EC 6.4.1.1). Catalysed by pyruvate carboxylase: BIS30_18255.
4. Oxaloacetate <=> (S)-Malate. Reaction R00342 (BIS30_03995), as in step 8 of module M00982.
5. (S)-Malate <=> Fumarate. Reaction R01082 (BIS30_02645, BIS30_06120), as in step 7 of module M00982.
6. Fumarate <=> Succinate. Reaction R02164 (sdhA, sdhB, BIS30_03640), as in step 6 of module M00982.
7. Succinate <=> Succinyl-CoA. ATP + Succinate + CoA <=> ADP + Orthophosphate + Succinyl-CoA (R00405, EC 6.2.1.5). Catalysed by succinyl-CoA synthetase alpha subunit: BIS30_18905; succinyl-CoA synthetase beta subunit: sucC (BIS30_18900).
8. Succinyl-CoA <=> 2-Oxoglutarate. Reaction R01197. No gene is listed for this step.
9. 2-Oxoglutarate <=> Isocitrate. Isocitrate + NADP+ <=> 2-Oxoglutarate + CO2 + NADPH + H+ (R00267, EC 1.1.1.42). Catalysed by isocitrate dehydrogenase: BIS30_04000.
10. Isocitrate <=> cis-Aconitate. Isocitrate <=> cis-Aconitate + H2O (R01900, EC 4.2.1.3). Catalysed by aconitate hydratase: BIS30_19860.
11. cis-Aconitate <=> Citrate. Citrate <=> cis-Aconitate + H2O (R01325, EC 4.2.1.3). Catalysed by aconitate hydratase: BIS30_19860.
12. Citrate <=> (3S)-Citryl-CoA. Reaction R01322. No gene is listed for this step.
13. (3S)-Citryl-CoA <=> Oxaloacetate + Acetyl-CoA. Reaction R00354. No gene is listed for this step.

Coenzyme M biosynthesis (module M00358, partly present)
1. Phosphoenolpyruvate <=> (2R)-O-Phospho-3-sulfolactate. (2R)-O-Phospho-3-sulfolactate <=> Sulfite + Phosphoenolpyruvate (R07476, EC 4.4.1.19). Catalysed by phosphosulfolactate synthase: BIS30_16185.
2. (2R)-O-Phospho-3-sulfolactate <=> (2R)-3-Sulfolactate. (2R)-O-Phospho-3-sulfolactate + H2O <=> (2R)-3-Sulfolactate + Orthophosphate (R05789, EC 3.1.3.71). Catalysed by 2-phosphosulfolactate phosphatase: BIS30_16180.
3. (2R)-3-Sulfolactate <=> 3-Sulfopyruvate. (2R)-3-Sulfolactate + NAD+ <=> 3-Sulfopyruvate + NADH + H+ (R07136, EC 1.1.1.37). Catalysed by malate dehydrogenase: BIS30_03995.
4. 3-Sulfopyruvate <=> Sulfoacetaldehyde. 3-Sulfopyruvate <=> Sulfoacetaldehyde + CO2 (R05774, EC 4.1.1.79). Catalysed by sulfopyruvate decarboxylase subunit alpha: BIS30_11505.
5. Sulfoacetaldehyde <=> Coenzyme M. Reaction R09153. No gene is listed for this step.

Galacturonate degradation, bacteria, galacturonate => pyruvate + glyceraldehyde-3P (module M00631, partly present)
1. D-Galacturonate <=> D-Tagaturonate (R01983, EC 5.3.1.12). Catalysed by glucuronate isomerase: BIS30_16885.
2. D-Tagaturonate <=> D-Altronate. D-Altronate + NAD+ <=> D-Tagaturonate + NADH + H+ (R02555, EC 1.1.1.58). Catalysed by tagaturonate reductase: BIS30_16925.
3. D-Altronate <=> 2-Dehydro-3-deoxy-D-gluconate. D-Altronate <=> 2-Dehydro-3-deoxy-D-gluconate + H2O (R01540, EC 4.2.1.7). Catalysed by altronate hydrolase: BIS30_16930.
4. 2-Dehydro-3-deoxy-D-gluconate <=> 2-Dehydro-3-deoxy-6-phospho-D-gluconate. Reaction R01541. No gene is listed for this step.
5. 2-Dehydro-3-deoxy-6-phospho-D-gluconate <=> Pyruvate + D-Glyceraldehyde 3-phosphate. 2-Dehydro-3-deoxy-6-phospho-D-gluconate <=> D-Glyceraldehyde 3-phosphate + Pyruvate (R05605, EC 4.1.2.14). Catalysed by 2-dehydro-3-deoxyphosphogluconate aldolase / (4S)-4-hydroxy-2-oxoglutarate aldolase: BIS30_00690.

Further reactions
- Acetyl-CoA <=> Malonyl-CoA. ATP + Acetyl-CoA + HCO3- <=> ADP + Orthophosphate + Malonyl-CoA (R00742, EC 6.4.1.2). Catalysed by acetyl-CoA carboxylase, biotin carboxylase subunit: BIS30_20005; acetyl-CoA carboxylase carboxyl transferase subunit alpha: BIS30_04035; acetyl-CoA carboxylase carboxyl transferase subunit beta: BIS30_04040; acetyl-CoA carboxylase biotin carboxyl carrier protein: BIS30_01905, BIS30_20000.
- Propenoyl-CoA <=> Propanoyl-CoA. Propanoyl-CoA + NADP+ <=> Propenoyl-CoA + NADPH + H+ (R00919, EC 1.3.1.-). Catalysed by acrylyl-CoA reductase (NADPH): BIS30_15865.
- (S)-Methylmalonyl-CoA <=> (R)-Methylmalonyl-CoA. (R)-Methylmalonyl-CoA <=> (S)-Methylmalonyl-CoA (R02765, EC 5.1.99.1). Catalysed by methylmalonyl-CoA/ethylmalonyl-CoA epimerase: BIS30_01675.
- Crotonoyl-CoA <=> (S)-3-Hydroxybutanoyl-CoA. (S)-3-Hydroxybutanoyl-CoA <=> Crotonoyl-CoA + H2O (R03026, EC 4.2.1.17). Catalysed by enoyl-CoA hydratase: BIS30_03685.
- Acetoacetyl-CoA <=> Acetyl-CoA. 2 Acetyl-CoA <=> CoA + Acetoacetyl-CoA (R00238, EC 2.3.1.16, 2.3.1.9). Catalysed by acetyl-CoA C-acetyltransferase: BIS30_01800, BIS30_15880; acetyl-CoA acyltransferase: BIS30_06010.
- Catechol <=> 2-Hydroxymuconate semialdehyde. Catechol + Oxygen <=> 2-Hydroxymuconate semialdehyde (R00816, EC 1.13.11.2). Catalysed by catechol 2,3-dioxygenase: BIS30_14725.
- 2-Hydroxymuconate <=> gamma-Oxalocrotonate (R03966, EC 5.3.2.6). Catalysed by 4-oxalocrotonate tautomerase: BIS30_08490.
- 4-Hydroxy-2-oxopentanoate <=> Pyruvate + Acetaldehyde. Acetaldehyde + Pyruvate <=> 4-Hydroxy-2-oxopentanoate (R00750, EC 4.1.3.39). Catalysed by 4-hydroxy 2-oxovalerate aldolase: BIS30_11515.
- 4-Methylcatechol <=> 2-Hydroxy-5-methyl-cis,cis-muconic semialdehyde. 4-Methylcatechol + Oxygen <=> 2-Hydroxy-5-methyl-cis,cis-muconic semialdehyde (R05295, EC 1.13.11.2). Catalysed by catechol 2,3-dioxygenase: BIS30_14725.
- 2-Hydroxy-5-methyl-cis,cis-muconate <=> 2-Oxo-5-methyl-cis-muconate (R05389, EC 5.3.2.6). Catalysed by 4-oxalocrotonate tautomerase: BIS30_08490.
- (2S)-Ethylmalonyl-CoA <=> (2R)-Ethylmalonyl-CoA (R09979, EC 5.1.99.1). Catalysed by methylmalonyl-CoA/ethylmalonyl-CoA epimerase: BIS30_01675.
- Oxaloacetate + Acetyl-CoA <=> Citrate. Citrate + CoA <=> Acetyl-CoA + H2O + Oxaloacetate (R00351, EC 2.3.3.1, 2.3.3.5). Catalysed by citrate synthase: BIS30_01785, BIS30_04005, BIS30_15410.
- Isocitrate <=> Oxalosuccinate. Isocitrate + NADP+ <=> Oxalosuccinate + NADPH + H+ (R01899, EC 1.1.1.42). Catalysed by isocitrate dehydrogenase: BIS30_04000.
- Oxalosuccinate <=> 2-Oxoglutarate. Oxalosuccinate <=> 2-Oxoglutarate + CO2 (R00268, EC 1.1.1.42). Catalysed by isocitrate dehydrogenase: BIS30_04000.
- 2-Oxoglutarate <=> L-Glutamate. L-Glutamate + NADP+ + H2O <=> 2-Oxoglutarate + Ammonia + NADPH + H+ (R00248, EC 1.4.1.13). Catalysed by glutamate synthase (NADPH) large chain: BIS30_20375; glutamate synthase (NADPH) small chain: BIS30_20370.
- 5-Aminopentanoate <=> 5-Oxopentanoate. 5-Aminopentanoate + 2-Oxoglutarate <=> 5-Oxopentanoate + L-Glutamate (R02274, EC 2.6.1.48). Catalysed by 4-aminobutyrate aminotransferase / (S)-3-amino-2-methylpropionate transaminase / 5-aminovalerate transaminase: BIS30_12530.
- 5-Oxopentanoate <=> Glutarate. 5-Oxopentanoate + NAD+ + H2O <=> Glutarate + NADH + H+ (R02401, EC 1.2.1.20). Catalysed by succinate-semialdehyde dehydrogenase / glutarate-semialdehyde dehydrogenase: gabD (BIS30_12535).
- L-Lysine <=> D-Lysine (R00460, EC 5.1.1.10). Catalysed by amino-acid racemase: BIS30_06885.
- Glycine <=> L-Serine. 5,10-Methylenetetrahydrofolate + Glycine + H2O <=> Tetrahydrofolate + L-Serine (R00945, EC 2.1.2.1). Catalysed by glycine hydroxymethyltransferase: BIS30_08170.
- Hydroxypyruvate <=> D-Glycerate. D-Glycerate + NAD+ <=> Hydroxypyruvate + NADH + H+ (R01388, EC 1.1.1.81). Catalysed by glyoxylate/hydroxypyruvate/2-ketogluconate reductase: BIS30_06960.
- D-Glycerate <=> 2-Phospho-D-glycerate. D-Glycerate + ATP <=> 2-Phospho-D-glycerate + ADP (R08572, EC 2.7.1.165). Catalysed by glycerate 2-kinase: BIS30_09865.
- 2-Phospho-D-glycerate <=> Phosphoenolpyruvate. 2-Phospho-D-glycerate <=> Phosphoenolpyruvate + H2O (R00658, EC 4.2.1.11). Catalysed by enolase 1/2/3: eno (BIS30_06615).
- (3S)-3-Hydroxyadipyl-CoA <=> 3-Oxoadipyl-CoA. (3S)-3-Hydroxyadipyl-CoA + NAD+ <=> 3-Oxoadipyl-CoA + NADH + H+ (R06941, EC 1.1.1.157). Catalysed by 3-hydroxybutyryl-CoA dehydrogenase: BIS30_01795.
- 3-Oxoadipyl-CoA <=> Succinyl-CoA. Succinyl-CoA + Acetyl-CoA <=> CoA + 3-Oxoadipyl-CoA (R00829, EC 2.3.1.16). Catalysed by acetyl-CoA acyltransferase: BIS30_06010.
- Acetate <=> Acetyl-CoA. ATP + Acetate + CoA <=> AMP + Diphosphate + Acetyl-CoA (R00235, EC 6.2.1.1). Catalysed by acetyl-CoA synthetase: BIS30_04160, BIS30_04225.
- 5,10-Methylenetetrahydrofolate <=> 5-Methyltetrahydrofolate. 5-Methyltetrahydrofolate + NAD+ <=> 5,10-Methylenetetrahydrofolate + NADH + H+ (R07168, EC 1.5.1.54). Catalysed by methionine synthase / methylenetetrahydrofolate reductase (NADH): BIS30_16215.
- L-Aspartate <=> 4-Phospho-L-aspartate. ATP + L-Aspartate <=> ADP + 4-Phospho-L-aspartate (R00480, EC 2.7.2.4). Catalysed by aspartate kinase: BIS30_03655, BIS30_12475, BIS30_19240.
- 4-Phospho-L-aspartate <=> L-Aspartate 4-semialdehyde. L-Aspartate 4-semialdehyde + Orthophosphate + NADP+ <=> 4-Phospho-L-aspartate + NADPH + H+ (R02291, EC 1.2.1.11). Catalysed by aspartate-semialdehyde dehydrogenase: BIS30_19235.
- L-Ribulose 5-phosphate <=> D-Xylulose 5-phosphate (R05850, EC 5.1.3.4). Catalysed by L-ribulose-5-phosphate 4-epimerase: araD (BIS30_03820).
- 3-Oxopropanoate <=> Acetyl-CoA. 3-Oxopropanoate + CoA + NAD+ <=> Acetyl-CoA + CO2 + NADH + H+ (R00705, EC 1.2.1.18, 1.2.1.27). Catalysed by malonate-semialdehyde dehydrogenase (acetylating) / methylmalonate-semialdehyde dehydrogenase: BIS30_09755.
- 3-Oxopropanoate <=> Acetyl-CoA. 3-Oxopropanoate + CoA + NADP+ <=> Acetyl-CoA + CO2 + NADPH + H+ (R00706, EC 1.2.1.18). Catalysed by malonate-semialdehyde dehydrogenase (acetylating) / methylmalonate-semialdehyde dehydrogenase: BIS30_09755.
- Oxaloacetate <=> Phosphoenolpyruvate. ATP + Oxaloacetate <=> ADP + Phosphoenolpyruvate + CO2 (R00341, EC 4.1.1.49). Catalysed by phosphoenolpyruvate carboxykinase (ATP): BIS30_04660.
- Nitrate <=> Nitrite. Nitrate + Hydroquinone <=> Nitrite + Quinone + H2O (R09497, EC 1.7.5.1). Catalysed by nitrate reductase / nitrite oxidoreductase, alpha subunit: narZ; nitrate reductase / nitrite oxidoreductase, beta subunit: narH; nitrate reductase gamma subunit: BIS30_08355.
- Acetaldehyde <=> Acetate. Acetaldehyde + NAD+ + H2O <=> Acetate + NADH + H+ (R00710, EC 1.2.1.3). Catalysed by aldehyde dehydrogenase (NAD+): BIS30_00185, BIS30_08700, BIS30_09200, BIS30_09805.
- Glycolate <=> Glyoxylate. Glycolate + NADP+ <=> Glyoxylate + NADPH + H+ (R00465, EC 1.1.1.79). Catalysed by glyoxylate/hydroxypyruvate/2-ketogluconate reductase: BIS30_06960.
- Glycolate <=> Glyoxylate. Glycolate + Oxygen <=> Glyoxylate + Hydrogen peroxide (R00475, EC 1.1.3.15). Catalysed by glycolate dehydrogenase FAD-linked subunit: BIS30_03755; glycolate dehydrogenase iron-sulfur subunit: BIS30_03760.
- Glycolate <=> Glyoxylate. Glycolate + Acceptor <=> Glyoxylate + Reduced acceptor (R00476, EC 1.1.99.14). Catalysed by glycolate dehydrogenase FAD-linked subunit: BIS30_03755; glycolate dehydrogenase iron-sulfur subunit: BIS30_03760.
- Pyruvate <=> Phosphoenolpyruvate. ATP + Pyruvate <=> ADP + Phosphoenolpyruvate (R00200, EC 2.7.1.40). Catalysed by pyruvate kinase: BIS30_04025.
- Phosphoenolpyruvate <=> 3-Phosphonopyruvate (R00661, EC 5.4.2.9). Catalysed by phosphoenolpyruvate phosphomutase: BIS30_11520.
- Pyruvate <=> Acetyl-CoA. Pyruvate + CoA + NAD+ <=> Acetyl-CoA + CO2 + NADH + H+ (R00209, EC 1.2.1.104). Catalysed by pyruvate dehydrogenase E1 component subunit alpha: BIS30_18105; pyruvate dehydrogenase E1 component subunit beta: BIS30_18110; dihydrolipoyl dehydrogenase: BIS30_01745, acoL (BIS30_14655), BIS30_18120; pyruvate dehydrogenase E2 component (dihydrolipoyllysine-residue acetyltransferase): BIS30_18115.
- Succinate semialdehyde <=> Succinate. Succinate semialdehyde + NAD+ + H2O <=> Succinate + NADH + H+ (R00713, EC 1.2.1.16). Catalysed by succinate-semialdehyde dehydrogenase / glutarate-semialdehyde dehydrogenase: gabD.
- Succinate semialdehyde <=> Succinate. Succinate semialdehyde + NADP+ + H2O <=> Succinate + NADPH + H+ (R00714, EC 1.2.1.16, 1.2.1.79). Catalysed by succinate-semialdehyde dehydrogenase / glutarate-semialdehyde dehydrogenase: gabD.
- (S)-3-Hydroxybutanoyl-CoA <=> Acetoacetyl-CoA. (S)-3-Hydroxybutanoyl-CoA + NADP+ <=> Acetoacetyl-CoA + NADPH + H+ (R01976, EC 1.1.1.157). Catalysed by 3-hydroxybutyryl-CoA dehydrogenase: BIS30_01795.
- L-Glutamate <=> L-Glutamine. 2 L-Glutamate + NADP+ <=> L-Glutamine + 2-Oxoglutarate + NADPH + H+ (R00114, EC 1.4.1.13). Catalysed by glutamate synthase (NADPH) large chain: BIS30_20375; glutamate synthase (NADPH) small chain: BIS30_20370.
- L-Glutamate <=> 2-Oxoglutarate. L-Glutamate + NAD+ + H2O <=> 2-Oxoglutarate + Ammonia + NADH + H+ (R00243, EC 1.4.1.2). Catalysed by glutamate dehydrogenase: BIS30_01140, BIS30_08610.
- 2-Oxoglutarate <=> Succinyl-CoA. 2-Oxoglutarate + CoA + NAD+ <=> Succinyl-CoA + CO2 + NADH + H+ (R08549, EC 1.2.1.105). Catalysed by 2-oxoglutarate dehydrogenase E1 component: BIS30_00215; dihydrolipoyl dehydrogenase: BIS30_01745, acoL, BIS30_18120; 2-oxoglutarate dehydrogenase E2 component (dihydrolipoamide succinyltransferase): BIS30_00210.
